One subsystem of Model Exported from COBRA Toolbox (danielriosgarza/hungerGamesModel), a genome-scale metabolic model of Bacteroides thetaiotaomicron VPI-5482: 9 reactions and 9 genes.

reaction | equation | compartment | EC | gene rule | PMID
NAD kinase | NAD+ + ATP(4-) => H+ + NADP+ + ADP | cytoplasm | 2.7.1.23 | BT_3917 | -
NAD kinase (dTTP) | NAD+ + dTTP => H+ + NADP+ + dTDP | cytoplasm | 2.7.1.23 | BT_3917 | -
nicotinate-nucleotide diphosphorylase (carboxylating) | 2 H+ + 5-Phospho-alpha-D-ribose 1-diphosphate + Quinolinate => CO2 + Diphosphate + Nicotinate D-ribonucleotide | cytoplasm | 2.4.2.19 | BT_1560 | -
nicotinate-nucleotide adenylyltransferase | H+ + ATP(4-) + Nicotinate D-ribonucleotide <=> Diphosphate + Deamino-NAD+ | cytoplasm | 2.7.7.18 | BT_2011 | -
NAD synthase (glutamine-hydrolysing) | H2O + ATP(4-) + L-Glutamine + Deamino-NAD+ => H+ + L-Glutamate + NAD+ + AMP + Diphosphate | cytoplasm | 6.3.5.1 | BT_0205 | -
Nicotinate D-ribonucleotide phosphohydrolase | H2O + Nicotinate D-ribonucleotide => phosphate + Nicotinate D-ribonucleoside | cytoplasm | 3.1.3.5 | BT_1236 or (BT_2440 and BT_2441) | -
nucleotide phosphatase | H+ + Nicotinate + alpha-D-Ribose 1-phosphate <=> phosphate + Nicotinate D-ribonucleoside | cytoplasm | 2.4.2.1 | BT_1881 or BT_4554 | -
Nicotinamide ribonucleotide phosphohydrolase | H2O + NMN => phosphate + N-Ribosylnicotinamide | cytoplasm | 3.1.3.5 | BT_1236 or (BT_2440 and BT_2441) | -
purine-nucleoside phosphorylase | phosphate + N-Ribosylnicotinamide <=> H+ + alpha-D-Ribose 1-phosphate + Nicotinamide | cytoplasm | 3.4.2.1 | BT_1881 or BT_4554 | -

Genes: BT_3917, BT_0205, BT_2011, BT_1560, BT_1881, BT_4554, BT_1236, BT_2440, BT_2441

Subsystem: NAD Metabolism